Gut microbiome atlas model msp_1355, a genome-scale metabolic model of Ruminococcaceae bacterium UBA6353 (metagenomic species pangenome msp_1355): subsystems with one or two reactions
The model file names no subsystems; reactions are grouped by the subsystem or pathway that their identifiers have in BiGG, VMH, KEGG or MetaCyc, so a group may be only a fragment of its pathway.

pyruvate fermentation to acetate and lactate I
1. pyruvate:NAD+ 2-oxidoreductase (CoA-acetylating) (rxn00154), EC 1.2.4.1, 1.8.1.4, 2.3.1.12, 1.2.1.51
   NAD + CoA + Pyruvate => NADH + CO2 + Acetyl-CoA  (cytosol)

superoxide radicals degradation
1. Superoxide:superoxide oxidoreductase (rxn00206), EC 1.15.1.1
   2 O2- => O2 + H2O2  (cytosol)

Taurine and hypotaurine metabolism
1. ATP:acetate phosphotransferase (rxn00225), EC 2.7.2.1, 2.7.2.15
   ADP + Acetylphosphate => ATP + Acetate + H+  (cytosol)
2. rxn01758
   H2O + NAD + 3-Sulfinoalanine => NADH + H+ + L-Cysteate  (cytosol)

D-Alanine metabolism
1. L-Alanine racemase (rxn00283), EC 5.1.1.1
   L-Alanine <=> D-Alanine  (cytosol)
2. D-AlanineD-Alanine ligase (ADP-forming) (rxn00851), EC 6.3.2.4
   ATP + 2 D-Alanine => ADP + Phosphate + H+ + Ala-Ala  (cytosol)

Synthesis and degradation of ketone bodies
1. (S)-3-Hydroxy-3-methylglutaryl-CoA acetoacetate-lyase (rxn00991), EC 4.1.3.4
   HMG-CoA <=> Acetyl-CoA + Acetoacetate  (cytosol)
2. Succinyl-CoA:3-oxo-acid CoA-transferase (rxn00290), EC 2.8.3.5
   Succinyl-CoA + Acetoacetate <=> Succinate + Acetoacetyl-CoA  (cytosol)

Methane metabolism
1. ATP:D-fructose-6-phosphate 1-phosphotransferase (rxn00545), EC 2.7.1.11
   ATP + D-fructose-6-phosphate => ADP + D-fructose-1,6-bisphosphate  (cytosol)
2. D-Fructose-1,6-bisphosphate D-glyceraldehyde-3-phosphate-lyase (rxn00786), EC 4.1.2.13
   D-fructose-1,6-bisphosphate <=> Glycerone-phosphate + Glyceraldehyde3-phosphate  (cytosol)

beta-Alanine metabolism
1. Propanoyl-CoA:(acceptor) 2,3-oxidoreductase (rxn00673), EC 1.3.99.3
   Acrylyl-CoA + FADH2 => FAD + Propionyl-CoA  (cytosol)

Biotin metabolism
1. Biotin:CoA ligase (AMP-forming) (rxn00792), EC 6.2.1.11, 6.3.4.9, 6.3.4.10, 6.3.4.11, 6.3.4.15
   PPi + Biotinyl-5-AMP => ATP + H+ + BIOT  (cytosol)
2. Biotinyl-5'-AMP:apo-[carboxylase] ligase (AMP-forming) (rxn06864), EC 6.3.4.9, 6.3.4.10, 6.3.4.11, 6.3.4.15
   Biotinyl-5-AMP + Apo-[carboxylase] => AMP + Holo-[carboxylase]  (cytosol)

succinoglycan biosynthesis
1. UDP galactose:undecaprenyl-phosphate galactose phosphotransferase (rxn01119), EC 2.7.8.6
   UDP-galactose + Undecaprenylphosphate <=> UMP + alpha-D-Galactosyl-diphosphoundecaprenol  (cytosol)

L-idonate degradation
1. D-Gluconate:NAD+ 5-oxidoreductase (rxn01276), EC 1.1.1.69
   NADH + H+ + 5-Dehydrogluconate => NAD + GLCN  (cytosol)
2. D-Gluconate:NADP+ 5-oxidoreductase (rxn01278), EC 1.1.1.69
   NADPH + H+ + 5-Dehydrogluconate => NADP + GLCN  (cytosol)

sedoheptulose bisphosphate bypass
1. ATP:Sedoheptulose 7-phosphate 1-phosphotransferase (rxn01343), EC 2.7.1.11
   ATP + Sedoheptulose7-phosphate => ADP + Sedoheptulose 1,7-bisphosphate  (cytosol)

L-lysine biosynthesis I
1. L-Aspartate-4-semialdehyde hydro-lyase (adding pyruvate and (rxn01644), EC 4.2.1.52
   Pyruvate + L-Aspartate4-semialdehyde => 2 H2O + H+ + Dihydrodipicolinate  (cytosol)

Phenylalanine metabolism
1. Phenylglyoxylate:NAD+ oxidoreductase (rxn01772), EC 1.2.1.58
   NAD + CoA + Benzoylformate => NADH + CO2 + Benzoyl-CoA  (cytosol)
2. 2-phenylacetamide amidohydrolase (rxn01843), EC 3.5.1.4
   H2O + H+ + 2-Phenylacetamide <=> NH3 + PACT  (cytosol)

Cyanoamino acid metabolism
1. amygdalin beta-glucosidase (rxn02139), EC 3.2.1.117
   H2O + (R)-Amygdalin => D-Glucose + (R)-Prunasin  (cytosol)
2. (R)-Prunasin beta-D-glucohydrolase (rxn01860), EC 3.2.1.118
   H2O + (R)-Prunasin => D-Glucose + Mandelonitrile  (cytosol)

Phosphonate and phosphinate metabolism
1. CTP:choline-phosphate cytidylyltransferase (rxn01885), EC 2.7.7.15
   CTP + H+ + 2-Trimethylaminoethylphosphonate <=> PPi + CMP-2-trimethylaminoethylphosphonate  (cytosol)
2. (2-Aminoethyl)phosphonate:pyruvate aminotransferase (rxn02900), EC 2.6.1.37
   Pyruvate + Ciliatine <=> L-Alanine + Phosphonoacetaldehyde  (cytosol)

Polyketide sugar unit biosynthesis
1. dTDP-4-amino-4,6-dideoxy-D-glucose:2-oxoglutarate aminotransferase (rxn01999), EC 2.6.1.33
   2-Oxoglutarate + dTDP-4-amino-4,6-dideoxy-D-glucose => L-Glutamate + dTDP-4-oxo-6-deoxy-D-glucose  (cytosol)
2. dTDP-4-oxo-2,6-dideoxy-D-glucose:NADP+ 3-oxidoreductase (rxn14275), EC 1.1.1.-
   NADPH + H+ + dTDP-3,4-dioxo-2,6-dideoxy-D-glucose <=> NADP + dTDP-4-oxo-2,6-dideoxy-D-glucose  (cytosol)

glycocholate metabolism (bacteria)
1. 3alpha,7alpha,12alpha-Trihydroxy-5beta-cholanate:NAD+ (rxn02012), EC 1.1.1.159
   NADH + H+ + 3alpha,12alpha-Dihydroxy-7-oxo-5beta-cholanate => NAD + Cholate  (cytosol)

Benzoate degradation
1. 4-Carboxymethylbut-3-en-4-olide enol-lactonohydrolase (rxn02144), EC 3.1.1.24
   H2O + 3-oxoadipate-enol-lactone => H+ + 3-Oxoadipate  (cytosol)

Aminobenzoate degradation
1. 4-Nitrophenyl phosphate phosphohydrolase (rxn02166), EC 3.1.3.1, 3.1.3.2, 3.1.3.41
   H2O + 4-Nitrophenyl phosphate => Phosphate + H+ + PNP  (cytosol)
2. Acylamide aminohydrolase (rxn03869), EC 3.5.1.4
   H2O + Benzamide => NH3 + Benzoate  (cytosol)

methylglyoxal degradation VI
1. (R)-Propane-1,2-diol:NAD+ oxidoreductase (rxn02209), EC 1.1.1.77
   NADH + H+ + D-Lactaldehyde => NAD + (R)-1,2-Propanediol  (cytosol)

Tryptophan metabolism
1. Indole-3-acetamide amidohydrolase (rxn02222), EC 3.5.1.4
   H2O + Indole-3-acetamide => NH3 + Indoleacetate  (cytosol)

Lysine degradation
1. 5,10-Methylenetetrahydrofolate:glycine hydroxymethyltransferase (rxn02351), EC 2.1.2.1, 4.1.2.-
   Glycine + 4-Trimethylammoniobutanal <=> 3-Hydroxy-N6,N6,N6-trimethyl-L-lysine  (cytosol)

superpathway of seleno-compound metabolism
1. O3-Acetyl-L-serine acetate-lyase (adding hydrogen sulfide) (rxn02571), EC 2.5.1.47
   O-Acetyl-L-serine + Selenide <=> Acetate + H+ + Selenocysteine  (cytosol)

D-Arginine and D-ornithine metabolism
1. D-threo-2,4-diaminopentanoate:NADP+ oxidoreductase(phosphorylating) (rxn02931), EC 1.2.1.12, 1.4.1.12
   H2O + NADP + 2,4-Diaminopentanoate <=> NADPH + NH3 + H+ + 2-Amino-4-oxopentanoate  (cytosol)

enterobacterial common antigen biosynthesis
1. dTDP-4-amino-4,6-dideoxy-D-galactose:2-oxoglutarate aminotransferase (rxn03066), EC 2.6.1.59, 2.6.1.33
   2-Oxoglutarate + dTDP-4-amino-4,6-dideoxy-D-galactose => L-Glutamate + dTDP-4-oxo-6-deoxy-D-glucose  (cytosol)

Folate biosynthesis
1. 2-Amino-4-hydroxy-6-(erythro-1,2,3-trihydroxypropyl) (rxn03167), EC 3.1.3.1
   3 H2O + 7,8-Dihydroneopterin 3'-triphosphate => 3 Phosphate + 3 H+ + Dihydroneopterin  (cytosol)

Lipopolysaccharide biosynthesis
1. 3-deoxy-D-manno-octulosonic acid transferase (rxn03182), EC 2.-.-.-
   CMP-KDO + Lipid IV(A) <=> CMP + KDO-lipid IV(A)  (cytosol)
2. 3-deoxy-D-manno-octulosonic acid transferase (rxn03439), EC 2.-.-.-
   CMP-KDO + KDO-lipid IV(A) <=> CMP + kdo2-lipid iva  (cytosol)

Selenocompound metabolism
1. Selenomethionine methanethiol-lyase (deaminating) (rxn03263), EC 4.4.1.11
   H2O + Selenomethionine <=> NH3 + 2-Oxobutyrate + Methaneselenol  (cytosol)
2. Hydrogen selenide:NADP+ oxidoreductase (rxn11571), EC 1.8.1.-
   3 NADPH + 3 H+ + Selenite => 3 H2O + 3 NADP + Selenide  (cytosol)

lactose degradation II
1. 3-Ketolactose galactohydrolase (rxn03273), EC 3.2.1.23
   H2O + 3-Ketolactose => beta-D-Glucose + 3-Keto-beta-D-galactose  (cytosol)

Tyrosine metabolism
1. 3,4-Dihydroxyphenylethyleneglycol:NAD+ oxidoreductase (rxn03333), EC 1.1.1.1
   NADH + H+ + 3,4-Dihydroxymandelaldehyde => NAD + 3,4-Dihydroxyphenylethyleneglycol  (cytosol)

Phenylpropanoid biosynthesis
1. beta-D-Glucosyl-2-coumarinate glucohydrolase (rxn03402), EC 3.2.1.21
   H2O + beta-D-Glucosyl-2-coumarinate => D-Glucose + 2-Coumarinate  (cytosol)

Polycyclic aromatic hydrocarbon degradation
1. cis-4,5-dihydroxycyclohexa-1(6),2-diene-1,2-dicarboxylate:NAD+ (rxn03587), EC 1.3.1.64
   NAD + Phthalate-4,5-cis-dihydrodiol => NADH + H+ + 4,5-Dihydroxyphthalate  (cytosol)

Styrene degradation
1. AMID5 (rxn03839), EC 3.5.1.4
   H2O + Acrylamide => NH3 + Acrylate  (cytosol)

Biosynthesis of ansamycins
1. sedoheptulose-7-phosphate:D-glyceraldehyde-3-phosphate (rxn04443), EC 2.2.1.1
   ribose-5-phosphate + Aminofructose 6-phosphate => Sedoheptulose7-phosphate + Iminoerythrose 4-phosphate  (cytosol)
2. rxn04447
   NADH + H+ + UDP-3-ketoglucose => NAD + UDP-glucose  (cytosol)

Naphthalene degradation
1. alcohol:NAD+ oxidoreductase (rxn04726), EC 1.1.1.1
   NADH + H+ + 1-Naphthaldehyde => NAD + 1-Naphthalenemethanol  (cytosol)
2. alcohol:NAD+ oxidoreductase (rxn04736), EC 1.1.1.1
   NADH + H+ + 2-Naphthaldehyde => NAD + (2-Naphthyl)methanol  (cytosol)

Caprolactam degradation
1. dicarboxylate acyl-coa dehydrogenase (c6:0) (rxn04752), EC 1.3.99.-
   FADH2 + 5-Carboxy-2-pentenoyl-CoA => FAD + Adipyl-CoA  (cytosol)

Metabolism of xenobiotics by cytochrome P450
1. 1,2-Dihydronaphthalene-1,2-diol dehydrogenase (rxn04822), EC 1.3.1.20
   NADP + 1,2-Dihydronaphthalene-1,2-diol => NADPH + H+ + 1,2-Naphthalenediol  (cytosol)

hydrogen oxidation II (aerobic, NAD)
1. Hydrogen:NAD+ oxidoreductase (rxn05887), EC 1.12.1.2
   NAD + H2 => NADH + H+  (cytosol)

N-Glycan biosynthesis
1. GDPmannose:dolichyl-phosphate O-beta-D-mannosyltransferase (rxn05918), EC 2.4.1.83
   GDP-mannose + Dolichyl phosphate <=> GDP + Dolichyl phosphate D-mannose  (cytosol)

S-adenosyl-L-methionine cycle I
1. S-(5-deoxy-D-ribos-5-yl)-L-homocysteine homocysteine-lyase (rxn05958), EC 4.4.1.21
   S-Ribosylhomocysteine => Homocysteine + 4-5-dihydroxy-2-3-pentanedione  (cytosol)

Ether lipid metabolism
1. Acetyl-CoA:1-alkyl-sn-glycero-3-phosphate 2-O-acetyltransferase (rxn06664), EC 2.3.1.51
   Acyl-CoA + 1-Alkyl-sn-glycero-3-phosphate => CoA + 2-Acyl-1-alkyl-sn-glycero-3-phosphate  (cytosol)

Glycosphingolipid biosynthesis - ganglio series
1. N-Acetyl-D-galactosaminyl-(N-acetylneuraminyl)-D-galactosyl-D- (rxn06737), EC 3.2.1.52
   H2O + GM2 => N-Acetyl-D-chondrosamine + GM3  (cytosol)

hydrogen oxidation III (anaerobic, NADP)
1. hydrogen:NADP+ oxidoreductase (rxn07200), EC 1.12.1.2
   NADP + H2 => NADPH + H+  (cytosol)

UREA CYCLE
1. rxn07456, EC 6.3.5.5
   2 ATP + NH3 + H2CO3 => 2 ADP + Phosphate + H+ + Carbamoylphosphate  (cytosol)

vancomycin resistance I
1. D-Ala-D-Ala dipeptidase (rxn07466), EC 3.4.13.22, 3.4.17.14
   H2O + Ala-Ala <=> 2 D-Alanine  (cytosol)

Ascorbate and aldarate metabolism
1. rxn07489, EC 3.1.3.-
   H2O + L-Galactose 1-phosphate => Phosphate + H+ + L-Galactose  (cytosol)

Biosynthesis of unsaturated fatty acids
1. rxn07573, EC 1.1.1.-
   NADPH + H+ + 3-Oxostearoyl-CoA => NADP + 3-Hydroxystearoyl-CoA  (cytosol)

Lipoic acid metabolism
1. octanoyl-[acp]:protein N6-octanoyltransferase (rxn07580), EC 2.3.1.181
   Octanoyl-ACP + Apoprotein => H+ + ACP + Protein N6-(octanoyl)lysine  (cytosol)

spermine and spermidine degradation I
1. Spermidine acetyltransferase (rxn09264), EC 2.3.1.57
   Acetyl-CoA + Spermidine => CoA + H+ + N1-Acetylspermidine  (cytosol)

superpathway of phospholipid biosynthesis I (bacteria)
1. stearoyl-glycerol-3-phosphate O-acyltransferase (rxn10204), EC 2.3.1.15
   Glycerol-3-phosphate + strcoa => CoA + 1-octadecanoyl-sn-glycerol 3-phosphate  (cytosol)

Flavone and flavonol biosynthesis
1. beta-D-glucuronoside glucuronosohydrolase (rxn11513), EC 3.2.1.31
   H2O + Luteolin 7-O-[beta-D-glucuronosyl-(1->2)-beta-D-glucuronide]-4'-O-beta-D- glucuronide => Glucuronate + Luteolin 7-O-beta-D-diglucuronide  (cytosol)

Chloroalkane and chloroalkene degradation
1. trans-3-Chloro-2-propene-1-ol:NAD+ oxidoreductase (rxn14054), EC 1.1.1.1
   NAD + trans-3-Chloro-2-propene-1-ol <=> NADH + H+ + 3-Chloroallyl aldehyde  (cytosol)
2. cis-3-Chloro-2-propene-1-ol:NAD+ oxidoreductase (rxn14089), EC 1.1.1.1
   NAD + cis-3-Chloro-2-propene-1-ol <=> NADH + H+ + cis-3-Chloroallyl aldehyde  (cytosol)

ATP biosynthesis
1. ATP synthase (four protons for one ATP) (periplasm) (rxn08173), EC 3.6.3.14, 7.1.2.2
   ADP [cytosol] + Phosphate [cytosol] + 4 H+ [extracellularC] => H2O [cytosol] + ATP [cytosol] + 3 H+ [cytosol]

L-leucine degradation I
1. 4-Methyl-2-oxopentanoate:NAD+ oxidoreductase (rxn01207_1), EC 1.2.1.25
   ADP + Phosphate + Isovaleryl-CoA => ATP + CoA + Isovaleric acid  (cytosol)